Pathway: Quorum sensing - Pantoea sp. SOD02
KEGG pathway panz02024
Organism: Pantoea sp. SOD02 (Prokaryotes > Bacteria > Enterobacteria > Pantoea)
Genes are placed on KEGG's reference pathway by orthology. The organism may not use every step.
Only part of this genome's gene assignments is listed here.
Class: Cellular Processes > Cellular community - prokaryotes

[Interactions and regulation (reference wiring, genes placed by orthology)]
  qseC activates NR302_19485 [qseB], kdpE and glrR by phosphorylation.
  NR302_19485 [qseB] induces expression of flhD and flhC.
  crp induces expression of zur.

[Genes]
  ribA (NR302_10250): GTP cyclohydrolase II [K01497; EC 3.5.4.25]
  fadD (NR302_10655): long-chain-fatty-acid---CoA ligase [K01897; EC 6.2.1.3]
  livG (NR302_01425): high-affinity branched-chain amino acid ABC transporter ATP-binding protein LivG [K01995]
  NR302_19835: ABC transporter ATP-binding protein [K02031]
  NR302_14505: ABC transporter substrate-binding protein [K02035]
  NR302_19810: ABC transporter substrate-binding protein [K02035]
  NR302_20145: ABC transporter substrate-binding protein [K02035]
  NR302_23645: ABC transporter substrate-binding protein [K02035]
  NR302_22140: ABC transporter ATP-binding protein [K02052]
  NR302_22095: ABC transporter permease [K02053]
  flhC (NR302_03070): flagellar transcriptional activator FlhC [K02402]
  flhC (NR302_08205): flagellar transcriptional activator FlhC [K02402]
  flhD (NR302_03065): flagellar transcriptional activator FlhD [K02403]
  flhD (NR302_08200): flagellar transcriptional activator FlhD [K02403]
  secA (NR302_03715): preprotein translocase subunit SecA [K03070; EC 7.4.2.8]
  secB (NR302_18965): preprotein translocase subunit SecB [K03071]
  secE (NR302_01110): preprotein translocase subunit SecE [K03073]
  secG (NR302_02575): preprotein translocase subunit SecG [K03075]
  secY (NR302_17635): preprotein translocase subunit SecY [K03076]
  ffh (NR302_14745): signal recognition particle subunit SRP54 [K03106; EC 3.6.5.4]
  ftsY (NR302_01385): fused signal recognition particle receptor [K03110]
  yajC (NR302_04890): preprotein translocase subunit YajC [K03210]
  yidC (NR302_19660): YidC/Oxa1 family membrane protein insertase [K03217]
  hfq (NR302_17255): host factor-I protein [K03666]
  qseC (NR302_19490): two-component system, OmpR family, sensor histidine kinase QseC [K07645; EC 2.7.13.3]
  NR302_19485: response regulator [K07666]
  kdpE (NR302_05805): two-component system, OmpR family, KDP operon response regulator KdpE [K07667]
  glrR (NR302_14195): two-component system, NtrC family, response regulator GlrR [K07715]
  rcsA (NR302_11585): LuxR family transcriptional regulator, capsular biosynthesis positive transcription factor [K07781]
  sdiA (NR302_07275): LuxR family transcriptional regulator, quorum-sensing system regulator SdiA [K07782]
  zur (NR302_01570): Fur family transcriptional regulator, zinc uptake regulator [K09823]
  oppF (NR302_10400): oligopeptide transport system ATP-binding protein [K10823]
  crp (NR302_17880): CRP/FNR family transcriptional regulator, cyclic AMP receptor protein [K10914]
  ribD (NR302_04920): diaminohydroxyphosphoribosylaminopyrimidine deaminase / 5-amino-6-(5-phosphoribosylamino)uracil reductase [K11752; EC 3.5.4.26, 1.1.1.193]
  pdeR (NR302_10200): c-di-GMP phosphodiesterase Gmr [K14051; EC 3.1.4.52]
  oppB (NR302_10415): oligopeptide transport system permease protein [K15581]
  oppC (NR302_10410): oligopeptide transport system permease protein [K15582]
  NR302_09270: efflux transporter outer membrane subunit [K18139]
